# Biosynthesis of secondary metabolites - Altererythrobacter sp. BO-6 (part 3 of 3)
KEGG pathway alh01110
Organism: Altererythrobacter sp. BO-6 (Prokaryotes > Bacteria > Alphaproteobacteria > Altererythrobacter)
The steps and any description are KEGG's general ones. This genome's genes are matched to them by orthology.

Further reactions
* 3-Methoxy-4-hydroxy-5-polyprenylbenzoate <=> 2-Polyprenyl-6-methoxyphenol. 3-Methoxy-4-hydroxy-5-polyprenylbenzoate <=> 2-Polyprenyl-6-methoxyphenol + CO2 (R08772, EC 4.1.1.130). Catalysed by 4-hydroxy-3-methoxy-5-polyprenylbenzoate decarboxylase: G6N82_01765.
* 2-Polyprenyl-6-methoxyphenol <=> 2-Polyprenyl-6-methoxy-1,4-benzoquinone. 2-Polyprenyl-6-methoxyphenol + Oxygen <=> 2-Polyprenyl-6-methoxy-1,4-benzoquinone + H2O (R08773, EC 1.14.13.-). Catalysed by 2-octaprenyl-6-methoxyphenol hydroxylase: G6N82_13115.
* 2-Polyprenyl-6-methoxy-1,4-benzoquinone <=> 2-Polyprenyl-3-methyl-6-methoxy-1,4-benzoquinone. 2-Polyprenyl-6-methoxy-1,4-benzoquinone + S-Adenosyl-L-methionine <=> 2-Polyprenyl-3-methyl-6-methoxy-1,4-benzoquinone + S-Adenosyl-L-homocysteine (R08774). Catalysed by demethylmenaquinone methyltransferase / 2-methoxy-6-polyprenyl-1,4-benzoquinol methylase: G6N82_06640.
* 2-Polyprenyl-3-methyl-6-methoxy-1,4-benzoquinone <=> 2-Polyprenyl-3-methyl-5-hydroxy-6-methoxy-1,4-benzoquinone. 2-Polyprenyl-3-methyl-6-methoxy-1,4-benzoquinone + Reduced acceptor + Oxygen <=> 2-Polyprenyl-3-methyl-5-hydroxy-6-methoxy-1,4-benzoquinone + Acceptor + H2O (R08775, EC 1.14.13.-). Catalysed by 3-demethoxyubiquinol 3-hydroxylase: G6N82_08910.
* D-Fructose 1,6-bisphosphate <=> Glycerone phosphate + D-Glyceraldehyde 3-phosphate (R01068, EC 4.1.2.13). Catalysed by fructose-bisphosphate aldolase, class I: G6N82_01995.
* D-Glyceraldehyde 3-phosphate <=> Glycerone phosphate (R01015, EC 5.3.1.1). Catalysed by triosephosphate isomerase (TIM): G6N82_00755.
* D-Glyceraldehyde 3-phosphate <=> 3-Phospho-D-glyceroyl phosphate. D-Glyceraldehyde 3-phosphate + Orthophosphate + NAD+ <=> 3-Phospho-D-glyceroyl phosphate + NADH + H+ (R01061, EC 1.2.1.12). Catalysed by glyceraldehyde 3-phosphate dehydrogenase (phosphorylating): gap (G6N82_02005).
* D-Glyceraldehyde 3-phosphate + D-Fructose 6-phosphate <=> D-Erythrose 4-phosphate + D-Xylulose 5-phosphate. D-Fructose 6-phosphate + D-Glyceraldehyde 3-phosphate <=> D-Erythrose 4-phosphate + D-Xylulose 5-phosphate (R01067, EC 2.2.1.1). Catalysed by transketolase: tkt (G6N82_02010).
* D-Glyceraldehyde 3-phosphate + Sedoheptulose 7-phosphate <=> D-Xylulose 5-phosphate + D-Ribose 5-phosphate. Sedoheptulose 7-phosphate + D-Glyceraldehyde 3-phosphate <=> D-Ribose 5-phosphate + D-Xylulose 5-phosphate (R01641, EC 2.2.1.1). Catalysed by transketolase: tkt.
* D-Ribose 5-phosphate <=> 5-Phospho-alpha-D-ribose 1-diphosphate. ATP + D-Ribose 5-phosphate <=> AMP + 5-Phospho-alpha-D-ribose 1-diphosphate (R01049, EC 2.7.6.1). Catalysed by ribose-phosphate pyrophosphokinase: G6N82_09670.
* D-Ribose 5-phosphate <=> D-Ribulose 5-phosphate (R01056, EC 5.3.1.6). Catalysed by ribose 5-phosphate isomerase B: rpiB (G6N82_01640).
* D-Glyceraldehyde 3-phosphate + Sedoheptulose 7-phosphate <=> D-Erythrose 4-phosphate + D-Fructose 6-phosphate. Sedoheptulose 7-phosphate + D-Glyceraldehyde 3-phosphate <=> D-Erythrose 4-phosphate + D-Fructose 6-phosphate (R08575, EC 2.2.1.2). Catalysed by transaldolase: fsa (G6N82_13490).
* D-Fructose 6-phosphate <=> D-Fructose 1,6-bisphosphate. D-Fructose 1,6-bisphosphate + H2O <=> D-Fructose 6-phosphate + Orthophosphate (R00762, EC 3.1.3.11). Catalysed by fructose-1,6-bisphosphatase II / sedoheptulose-1,7-bisphosphatase: glpX (G6N82_09665).
* 2-Oxoadipate <=> Glutaryl-CoA. 2-Oxoadipate + CoA + NAD+ <=> Glutaryl-CoA + CO2 + NADH + H+ (R01933, EC 1.2.1.-). Catalysed by dihydrolipoyl dehydrogenase: lpdA; 2-oxoglutarate dehydrogenase E2 component (dihydrolipoamide succinyltransferase): odhB.
* Glutaryl-CoA <=> Crotonoyl-CoA. Glutaryl-CoA + Electron-transferring flavoprotein <=> Crotonoyl-CoA + Reduced electron-transferring flavoprotein + CO2 (R02488, EC 1.3.8.6). Catalysed by glutaryl-CoA dehydrogenase: G6N82_13065.
* Indole <=> L-Tryptophan. L-Serine + Indole <=> L-Tryptophan + H2O (R00674, EC 4.2.1.20). Catalysed by tryptophan synthase alpha chain: G6N82_14540; tryptophan synthase beta chain: trpB.
* L-Arginine <=> L-Citrulline. L-Arginine + H2O <=> L-Citrulline + Ammonia (R00552, EC 3.5.3.6). Catalysed by arginine deiminase: G6N82_03670.
* Agmatine <=> N-Carbamoylputrescine. Agmatine + H2O <=> N-Carbamoylputrescine + Ammonia (R01416, EC 3.5.3.12). Catalysed by agmatine deiminase: G6N82_08060.
* Agmatine <=> N1-[(S)-3-amino-3-carboxypropyl]agmatine. N1-[(S)-3-amino-3-carboxypropyl]agmatine + NADP+ + H2O <=> Agmatine + L-Aspartate 4-semialdehyde + NADPH + H+ (R13291, EC 1.5.1.55). Catalysed by carboxyaminopropylagmatine dehydrogenase: G6N82_02480.
* N1-[(S)-3-amino-3-carboxypropyl]agmatine <=> N1-(3-Aminopropyl)agmatine. N1-[(S)-3-amino-3-carboxypropyl]agmatine <=> N1-(3-Aminopropyl)agmatine + CO2 (R13284, EC 4.1.1.127). Catalysed by carboxyaminopropylagmatine decarboxylase: G6N82_02470.
* Propanoyl-CoA <=> (S)-Methylmalonyl-CoA. ATP + Propanoyl-CoA + HCO3- <=> ADP + Orthophosphate + (S)-Methylmalonyl-CoA (R01859, EC 6.4.1.3). Catalysed by propionyl-CoA carboxylase alpha subunit: G6N82_02305; propionyl-CoA carboxylase beta subunit: G6N82_02325.
* Prephenate <=> 3-(4-Hydroxyphenyl)pyruvate. Prephenate + NAD+ <=> 3-(4-Hydroxyphenyl)pyruvate + CO2 + NADH + H+ (R01728, EC 1.3.1.12). Catalysed by cyclohexadieny/prephenate dehydrogenase: G6N82_07250.
* Isocitrate <=> Oxalosuccinate. Isocitrate + NADP+ <=> Oxalosuccinate + NADPH + H+ (R01899, EC 1.1.1.42). Catalysed by isocitrate dehydrogenase: G6N82_14460.
* Oxalosuccinate <=> 2-Oxoglutarate. Oxalosuccinate <=> 2-Oxoglutarate + CO2 (R00268, EC 1.1.1.42). Catalysed by isocitrate dehydrogenase: G6N82_14460.
* (S)-Malate <=> Fumarate. (S)-Malate <=> Fumarate + H2O (R01082, EC 4.2.1.2). Catalysed by fumarate hydratase, class I: G6N82_08560.
* D-Glucose 1-phosphate <=> alpha-D-Glucose 6-phosphate (R00959, EC 5.4.2.2). Catalysed by phosphoglucomutase: G6N82_02515.
* alpha-D-Glucose 6-phosphate <=> beta-D-Glucose 6-phosphate (R02739, EC 5.3.1.9). Catalysed by glucose-6-phosphate isomerase: pgi (G6N82_02370).
* beta-D-Glucose 6-phosphate <=> D-Glucono-1,5-lactone 6-phosphate. beta-D-Glucose 6-phosphate + NADP+ <=> D-Glucono-1,5-lactone 6-phosphate + NADPH + H+ (R02736, EC 1.1.1.363, 1.1.1.49). Catalysed by glucose-6-phosphate 1-dehydrogenase: zwf (G6N82_11340).
* D-Glucono-1,5-lactone 6-phosphate <=> 6-Phospho-D-gluconate. D-Glucono-1,5-lactone 6-phosphate + H2O <=> 6-Phospho-D-gluconate (R02035, EC 3.1.1.31). Catalysed by 6-phosphogluconolactonase: G6N82_05750.
* beta-D-Glucose 6-phosphate <=> D-Glucono-1,5-lactone 6-phosphate. beta-D-Glucose 6-phosphate + NAD+ <=> D-Glucono-1,5-lactone 6-phosphate + NADH + H+ (R10907, EC 1.1.1.363). Catalysed by glucose-6-phosphate 1-dehydrogenase: zwf.
* alpha-D-Glucose 6-phosphate <=> beta-D-Fructose 6-phosphate (R02740, EC 5.3.1.9). Catalysed by glucose-6-phosphate isomerase: pgi.
* alpha-D-Glucose 6-phosphate <=> D-Fructose 6-phosphate (R13199, EC 5.3.1.9). Catalysed by glucose-6-phosphate isomerase: pgi.
* D-Glucose 1-phosphate <=> D-Glucose 6-phosphate (R08639, EC 5.4.2.2). Catalysed by phosphoglucomutase: G6N82_02515.
* D-Glucose 6-phosphate <=> D-Glucose. ATP + D-Glucose <=> ADP + D-Glucose 6-phosphate (R00299, EC 2.7.1.2). Catalysed by glucokinase: glk (G6N82_11330).
* D-Glucose 6-phosphate <=> D-Fructose 6-phosphate (R00771, EC 5.3.1.9). Catalysed by glucose-6-phosphate isomerase: pgi.
* 1D-myo-Inositol 3-phosphate <=> myo-Inositol. 1D-myo-Inositol 3-phosphate + H2O <=> myo-Inositol + Orthophosphate (R01187, EC 3.1.3.25). Catalysed by myo-inositol-1(or 4)-monophosphatase: G6N82_01970, G6N82_09200.
* Starch <=> D-Glucose 1-phosphate. Starch + Orthophosphate <=> Amylose + D-Glucose 1-phosphate (R02111, EC 2.4.1.1). Catalysed by glycogen phosphorylase: G6N82_02535; 4-alpha-glucanotransferase: malQ (G6N82_02540).
* 1-Hydroxy-1,2-dihydrolycopene <=> 3,4-Dihydroanhydrorhodovibrin. 1-Hydroxy-1,2-dihydrolycopene + S-Adenosyl-L-methionine <=> 3,4-Dihydroanhydrorhodovibrin + S-Adenosyl-L-homocysteine (R07527, EC 2.1.1.210). Catalysed by demethylspheroidene O-methyltransferase: G6N82_11420.
* 3,4-Dihydroanhydrorhodovibrin <=> 3',4'-Dihydrorhodovibrin. 3,4-Dihydroanhydrorhodovibrin + H2O <=> 3',4'-Dihydrorhodovibrin (R07528, EC 4.2.1.131). Catalysed by carotenoid 1,2-hydratase: G6N82_11410.
* 3',4'-Dihydrorhodovibrin <=> 3,4,3',4'-Tetrahydrospirilloxanthin. 3',4'-Dihydrorhodovibrin + S-Adenosyl-L-methionine <=> 3,4,3',4'-Tetrahydrospirilloxanthin + S-Adenosyl-L-homocysteine (R07529, EC 2.1.1.210). Catalysed by demethylspheroidene O-methyltransferase: G6N82_11420.
* L-Homoserine <=> O-Succinyl-L-homoserine. Succinyl-CoA + L-Homoserine <=> CoA + O-Succinyl-L-homoserine (R01777, EC 2.3.1.46). Catalysed by homoserine O-acetyltransferase/O-succinyltransferase: G6N82_07240.
* Succinate <=> Succinyl-CoA. ATP + Succinate + CoA <=> ADP + Orthophosphate + Succinyl-CoA (R00405, EC 6.2.1.5). Catalysed by succinyl-CoA synthetase alpha subunit: sucD (G6N82_14245); succinyl-CoA synthetase beta subunit: sucC (G6N82_09195).
* Succinate <=> Fumarate. Quinone + Succinate <=> Hydroquinone + Fumarate (R02164, EC 1.3.5.1). Catalysed by succinate dehydrogenase flavoprotein subunit: G6N82_00190; succinate dehydrogenase iron-sulfur subunit: G6N82_00450; succinate dehydrogenase cytochrome b subunit: sdhC (G6N82_00180); succinate dehydrogenase membrane anchor subunit: sdhD (G6N82_00185).
* L-Threonine <=> 2-Oxobutanoate. L-Threonine <=> 2-Oxobutanoate + Ammonia (R00996, EC 4.3.1.19). Catalysed by threonine dehydratase: G6N82_02485, G6N82_12510.
* Chlorobactene <=> Hydroxychlorobactene. Chlorobactene + H2O <=> Hydroxychlorobactene (R07543, EC 4.2.1.131). Catalysed by carotenoid 1,2-hydratase: G6N82_11410.
* Links Echinenone and 3'-Hydroxyechinenone. Echinenone + 2 Reduced ferredoxin + H+ + Oxygen <=> 3'-Hydroxyechinenone + 2 Oxidized ferredoxin + H2O (R07561, EC 1.14.15.24). Catalysed by beta-carotene 3-hydroxylase: G6N82_04310.
* Links 3'-Hydroxyechinenone and Adonixanthin. 3'-Hydroxyechinenone + 2 Reduced ferredoxin + H+ + Oxygen <=> Adonixanthin + 2 Oxidized ferredoxin + H2O (R07569, EC 1.14.15.24). Catalysed by beta-carotene 3-hydroxylase: G6N82_04310.
* Echinenone <=> 3-Hydroxyechinenone. Echinenone + 2 Reduced ferredoxin + H+ + Oxygen <=> 3-Hydroxyechinenone + 2 Oxidized ferredoxin + H2O (R07562, EC 1.14.15.24). Catalysed by beta-carotene 3-hydroxylase: G6N82_04310.
* 3-Hydroxyechinenone <=> Adonixanthin. 3-Hydroxyechinenone + 2 Reduced ferredoxin + H+ + Oxygen <=> Adonixanthin + 2 Oxidized ferredoxin + H2O (R07570, EC 1.14.15.24). Catalysed by beta-carotene 3-hydroxylase: G6N82_04310.
* Penicillin <=> Penicilloic acid. Penicillin + H2O <=> Penicilloic acid (R06363, EC 3.5.2.6). Catalysed by beta-lactamase class A: bla (G6N82_06420), G6N82_10080.
* Fe-coproporphyrin III <=> Coproporphyrin III. Fe-coproporphyrin III + 2 H+ <=> Coproporphyrin III + Fe2+ (R11329, EC 4.99.1.9). Catalysed by protoporphyrin/coproporphyrin ferrochelatase: G6N82_07175.
* Aminofructose 6-phosphate <=> Iminoerythrose 4-phosphate. Aminofructose 6-phosphate + D-Ribose 5-phosphate <=> Iminoerythrose 4-phosphate + Sedoheptulose 7-phosphate (R06590, EC 2.2.1.1). Catalysed by transketolase: tkt.
* AMP <=> ADP. ATP + AMP <=> 2 ADP (R00127, EC 2.7.4.3). Catalysed by adenylate kinase: G6N82_14155.
* IMP <=> 1-(5'-Phosphoribosyl)-5-formamido-4-imidazolecarboxamide. IMP + H2O <=> 1-(5'-Phosphoribosyl)-5-formamido-4-imidazolecarboxamide (R01127, EC 3.5.4.10). Catalysed by phosphoribosylaminoimidazolecarboxamide formyltransferase / IMP cyclohydrolase: purH (G6N82_08215).
* IMP <=> Xanthosine 5'-phosphate. IMP + NAD+ + H2O <=> Xanthosine 5'-phosphate + NADH + H+ (R01130, EC 1.1.1.205). Catalysed by IMP dehydrogenase: guaB (G6N82_00250).
* Xanthosine 5'-phosphate <=> Xanthosine. Xanthosine 5'-phosphate + H2O <=> Xanthosine + Orthophosphate (R02719, EC 3.1.3.5). Catalysed by 5'-nucleotidase: G6N82_07635; 5'/3'-nucleotidase: surE (G6N82_11360).
* L-Asparagine <=> L-Aspartate. L-Asparagine + H2O <=> L-Aspartate + Ammonia (R00485, EC 3.5.1.1). Catalysed by L-asparaginase: G6N82_04085; L-asparaginase / beta-aspartyl-peptidase: G6N82_05280, G6N82_06425.
* Sulfate <=> Adenylyl sulfate. ATP + Sulfate <=> Diphosphate + Adenylyl sulfate (R00529, EC 2.7.7.4). Catalysed by bifunctional enzyme CysN/CysC: cysN (G6N82_09575); sulfate adenylyltransferase subunit 2: cysD (G6N82_09580).
* L-Asparagine <=> L-Aspartate. ATP + L-Aspartate + L-Glutamine + H2O <=> AMP + Diphosphate + L-Asparagine + L-Glutamate (R00578, EC 6.3.5.4). Catalysed by asparagine synthase (glutamine-hydrolysing): asnB (G6N82_09005), asnB (G6N82_09035).
* Ethanol <=> Acetaldehyde. Ethanol + NADP+ <=> Acetaldehyde + NADPH + H+ (R00746, EC 1.1.1.2). Catalysed by alcohol dehydrogenase (NADP+): G6N82_05770.
* Ethanol <=> Acetaldehyde. Ethanol + NAD+ <=> Acetaldehyde + NADH + H+ (R00754, EC 1.1.1.1). Catalysed by S-(hydroxymethyl)glutathione dehydrogenase / alcohol dehydrogenase: G6N82_05535, G6N82_13040.
* 5-Phosphoribosylamine <=> 5-Phospho-alpha-D-ribose 1-diphosphate. 5-Phosphoribosylamine + Diphosphate + L-Glutamate <=> L-Glutamine + 5-Phospho-alpha-D-ribose 1-diphosphate + H2O (R01072, EC 2.4.2.14). Catalysed by amidophosphoribosyltransferase: G6N82_00310.
* L-Leucine <=> 4-Methyl-2-oxopentanoate. L-Leucine + 2-Oxoglutarate <=> 4-Methyl-2-oxopentanoate + L-Glutamate (R01090, EC 2.6.1.42). Catalysed by branched-chain amino acid aminotransferase: G6N82_13820.
* Butanoyl-CoA <=> Crotonoyl-CoA. Butanoyl-CoA + FAD <=> FADH2 + Crotonoyl-CoA (R01175, EC 1.3.8.7). Catalysed by acyl-CoA dehydrogenase: G6N82_00805, G6N82_04460, G6N82_05530, G6N82_07290, G6N82_10495, G6N82_10905, G6N82_11155, G6N82_11745.
* beta-D-Glucose <=> beta-D-Glucose 6-phosphate. ATP + beta-D-Glucose <=> ADP + beta-D-Glucose 6-phosphate (R01600, EC 2.7.1.2). Catalysed by glucokinase: glk.
* Apo-[acyl-carrier protein] <=> Acyl-carrier protein. CoA + Apo-[acyl-carrier protein] <=> Adenosine 3',5'-bisphosphate + Acyl-carrier protein (R01625, EC 2.7.8.7). Catalysed by holo-[acyl-carrier protein] synthase: G6N82_03480.
* alpha-D-Glucose <=> alpha-D-Glucose 6-phosphate. ATP + alpha-D-Glucose <=> ADP + alpha-D-Glucose 6-phosphate (R01786, EC 2.7.1.2). Catalysed by glucokinase: glk.
* (S)-3-Hydroxybutanoyl-CoA <=> Acetoacetyl-CoA. (S)-3-Hydroxybutanoyl-CoA + NAD+ <=> Acetoacetyl-CoA + NADH + H+ (R01975, EC 1.1.1.35). Catalysed by 3-hydroxyacyl-CoA dehydrogenase / enoyl-CoA hydratase / 3-hydroxybutyryl-CoA epimerase: G6N82_11805.
* N-Acetylornithine <=> N-Acetyl-L-glutamate 5-semialdehyde. N-Acetylornithine + 2-Oxoglutarate <=> N-Acetyl-L-glutamate 5-semialdehyde + L-Glutamate (R02283, EC 2.6.1.11). Catalysed by acetylornithine/N-succinyldiaminopimelate aminotransferase: G6N82_09785.
* Long-chain alcohol <=> Wax ester. Long-chain acyl-CoA + Long-chain alcohol <=> CoA + Wax ester (R13459, EC 2.3.1.75). Catalysed by wax synthase / diacylglycerol O-acyltransferase: G6N82_03715.
* (S)-3-Hydroxybutanoyl-CoA <=> Crotonoyl-CoA. (S)-3-Hydroxybutanoyl-CoA <=> Crotonoyl-CoA + H2O (R03026, EC 4.2.1.17). Catalysed by enoyl-CoA hydratase: G6N82_05830; 3-hydroxyacyl-CoA dehydrogenase / enoyl-CoA hydratase / 3-hydroxybutyryl-CoA epimerase: G6N82_11805.
* (S)-2-Methylbutanoyl-CoA <=> 2-Methylbut-2-enoyl-CoA. (S)-2-Methylbutanoyl-CoA + Acceptor <=> 2-Methylbut-2-enoyl-CoA + Reduced acceptor (R03172, EC 1.3.8.7). Catalysed by acyl-CoA dehydrogenase: G6N82_00805, G6N82_04460, G6N82_05530, G6N82_07290, G6N82_10495, G6N82_10905, G6N82_11155, G6N82_11745.
* Links (S)-2-Methylbutanoyl-CoA and CoA. (S)-2-Methylbutanoyl-CoA + Enzyme N6-(dihydrolipoyl)lysine <=> CoA + [Dihydrolipoyllysine-residue (2-methylpropanoyl)transferase] S-(2-methylbutanoyl)dihydrolipoyllysine (R03174, EC 2.3.1.168). Catalysed by 2-oxoisovalerate dehydrogenase E2 component (dihydrolipoyl transacylase): G6N82_02055.
* 5-Phosphoribosylamine <=> 5'-Phosphoribosylglycinamide. ATP + 5-Phosphoribosylamine + Glycine <=> ADP + Orthophosphate + 5'-Phosphoribosylglycinamide (R04144, EC 6.3.4.13). Catalysed by phosphoribosylamine---glycine ligase: purD (G6N82_08385).
* 5'-Phosphoribosylglycinamide <=> 5'-Phosphoribosyl-N-formylglycinamide. 10-Formyltetrahydrofolate + 5'-Phosphoribosylglycinamide <=> Tetrahydrofolate + 5'-Phosphoribosyl-N-formylglycinamide (R04325, EC 2.1.2.2). Catalysed by phosphoribosylglycinamide formyltransferase 1: G6N82_13345.
* 5'-Phosphoribosyl-N-formylglycinamide <=> 2-(Formamido)-N1-(5'-phosphoribosyl)acetamidine. ATP + 5'-Phosphoribosyl-N-formylglycinamide + L-Glutamine + H2O <=> ADP + Orthophosphate + 2-(Formamido)-N1-(5'-phosphoribosyl)acetamidine + L-Glutamate (R04463, EC 6.3.5.3). Catalysed by phosphoribosylformylglycinamidine synthase subunit PurS: purS (G6N82_03770); phosphoribosylformylglycinamidine synthase subunit PurQ / glutaminase: purQ; phosphoribosylformylglycinamidine synthase subunit PurL: purL (G6N82_01735).
* 2-(Formamido)-N1-(5'-phosphoribosyl)acetamidine <=> Aminoimidazole ribotide. ATP + 2-(Formamido)-N1-(5'-phosphoribosyl)acetamidine <=> ADP + Orthophosphate + Aminoimidazole ribotide (R04208, EC 6.3.3.1). Catalysed by phosphoribosylformylglycinamidine cyclo-ligase: G6N82_13350.
* Aminoimidazole ribotide <=> 5-Carboxyamino-1-(5-phospho-D-ribosyl)imidazole. ATP + Aminoimidazole ribotide + HCO3- <=> ADP + Orthophosphate + 5-Carboxyamino-1-(5-phospho-D-ribosyl)imidazole (R07404, EC 6.3.4.18). Catalysed by 5-(carboxyamino)imidazole ribonucleotide synthase: G6N82_09240.
* 5-Carboxyamino-1-(5-phospho-D-ribosyl)imidazole <=> 1-(5-Phospho-D-ribosyl)-5-amino-4-imidazolecarboxylate (R07405, EC 5.4.99.18). Catalysed by 5-(carboxyamino)imidazole ribonucleotide mutase: purE (G6N82_09245).
* 1-(5'-Phosphoribosyl)-5-amino-4-(N-succinocarboxamide)-imidazole <=> 1-(5'-Phosphoribosyl)-5-amino-4-imidazolecarboxamide. 1-(5'-Phosphoribosyl)-5-amino-4-(N-succinocarboxamide)-imidazole <=> Fumarate + 1-(5'-Phosphoribosyl)-5-amino-4-imidazolecarboxamide (R04559, EC 4.3.2.2). Catalysed by adenylosuccinate lyase: G6N82_14575.
* 1-(5'-Phosphoribosyl)-5-amino-4-imidazolecarboxamide <=> 1-(5'-Phosphoribosyl)-5-formamido-4-imidazolecarboxamide. 10-Formyltetrahydrofolate + 1-(5'-Phosphoribosyl)-5-amino-4-imidazolecarboxamide <=> Tetrahydrofolate + 1-(5'-Phosphoribosyl)-5-formamido-4-imidazolecarboxamide (R04560, EC 2.1.2.3). Catalysed by phosphoribosylaminoimidazolecarboxamide formyltransferase / IMP cyclohydrolase: purH.
* 5'-Phosphoribosylglycinamide <=> 5'-Phosphoribosyl-N-formylglycinamide. Formate + ATP + 5'-Phosphoribosylglycinamide <=> ADP + Orthophosphate + 5'-Phosphoribosyl-N-formylglycinamide (R06974, EC 6.3.1.21). Catalysed by phosphoribosylglycinamide formyltransferase 2: purT (G6N82_10245).
* (2S,3S)-3-Hydroxy-2-methylbutanoyl-CoA <=> 2-Methylacetoacetyl-CoA. (2S,3S)-3-Hydroxy-2-methylbutanoyl-CoA + NAD+ <=> 2-Methylacetoacetyl-CoA + NADH + H+ (R04203, EC 1.1.1.35). Catalysed by 3-hydroxyacyl-CoA dehydrogenase / enoyl-CoA hydratase / 3-hydroxybutyryl-CoA epimerase: G6N82_11805.
* (2S,3S)-3-Hydroxy-2-methylbutanoyl-CoA <=> 2-Methylbut-2-enoyl-CoA. (2S,3S)-3-Hydroxy-2-methylbutanoyl-CoA <=> 2-Methylbut-2-enoyl-CoA + H2O (R04204, EC 4.2.1.17). Catalysed by enoyl-CoA hydratase: G6N82_05830; 3-hydroxyacyl-CoA dehydrogenase / enoyl-CoA hydratase / 3-hydroxybutyryl-CoA epimerase: G6N82_11805.
* 2-Octaprenyl-6-methoxy-1,4-benzoquinone <=> 2-Octaprenyl-3-methyl-6-methoxy-1,4-benzoquinone. 2-Octaprenyl-6-methoxy-1,4-benzoquinone + S-Adenosyl-L-methionine <=> 2-Octaprenyl-3-methyl-6-methoxy-1,4-benzoquinone + S-Adenosyl-L-homocysteine (R04990). Catalysed by demethylmenaquinone methyltransferase / 2-methoxy-6-polyprenyl-1,4-benzoquinol methylase: G6N82_06640.
* 2-Octaprenyl-3-methyl-5-hydroxy-6-methoxy-1,4-benzoquinone <=> Ubiquinone-8. 2-Octaprenyl-3-methyl-5-hydroxy-6-methoxy-1,4-benzoquinone + S-Adenosyl-L-methionine <=> Ubiquinone-8 + S-Adenosyl-L-homocysteine (R05614, EC 2.1.1.64). Catalysed by 2-polyprenyl-6-hydroxyphenyl methylase / 3-demethylubiquinone-9 3-methyltransferase: ubiG.
* Divinyl chlorophyllide a <=> Chlorophyllide. Divinyl chlorophyllide a + NADPH + H+ <=> Chlorophyllide + NADP+ (R06272, EC 1.3.1.75). Catalysed by divinyl chlorophyllide a 8-vinyl-reductase: G6N82_04305.
* Protochlorophyllide <=> Divinylprotochlorophyllide. Divinylprotochlorophyllide + NADPH + H+ <=> Protochlorophyllide + NADP+ (R06896, EC 1.3.1.75). Catalysed by divinyl chlorophyllide a 8-vinyl-reductase: G6N82_04305.
* Chlorophyllide <=> Protochlorophyllide. Chlorophyllide + Oxidized ferredoxin + 2 ADP + 2 Orthophosphate <=> Protochlorophyllide + Reduced ferredoxin + 2 ATP + 2 H2O (R06282, EC 1.3.7.7). Catalysed by light-independent protochlorophyllide reductase subunit L: G6N82_11530; light-independent protochlorophyllide reductase subunit N: G6N82_11515; light-independent protochlorophyllide reductase subunit B: G6N82_11520.
* Chlorophyllide <=> Chlorophyll a. Chlorophyllide + Phytyl diphosphate <=> Chlorophyll a + Diphosphate (R06284, EC 2.5.1.62). Catalysed by chlorophyll/bacteriochlorophyll a synthase: chlG (G6N82_11490).
* Chlorophyllide b <=> Chlorophyll b. Chlorophyllide b + Phytyl diphosphate <=> Chlorophyll b + Diphosphate (R09067, EC 2.5.1.62). Catalysed by chlorophyll/bacteriochlorophyll a synthase: chlG.
* Chlorophyllide <=> 3-Vinylbacteriochlorophyllide a. Chlorophyllide + 2 Reduced ferredoxin + ATP + H2O + 2 H+ <=> 3-Vinylbacteriochlorophyllide a + 2 Oxidized ferredoxin + ADP + Orthophosphate (R09053, EC 1.3.7.15). Catalysed by 3,8-divinyl chlorophyllide a/chlorophyllide a reductase subunit X: G6N82_11430; 3,8-divinyl chlorophyllide a/chlorophyllide a reductase subunit Y: bchY (G6N82_11435); 3,8-divinyl chlorophyllide a/chlorophyllide a reductase subunit Z: bchZ (G6N82_11440).
* 3-Vinylbacteriochlorophyllide a <=> 3-Hydroxyethylbacteriochlorophyllide a. 3-Vinylbacteriochlorophyllide a + H2O <=> 3-Hydroxyethylbacteriochlorophyllide a (R09054, EC 4.2.1.165). Catalysed by 3-vinyl bacteriochlorophyllide hydratase: bchF (G6N82_11510).
* 3-Hydroxyethylbacteriochlorophyllide a <=> Bacteriochlorophyllide a. 3-Hydroxyethylbacteriochlorophyllide a + NAD+ <=> Bacteriochlorophyllide a + NADH + H+ (R09055, EC 1.1.1.396). Catalysed by bacteriochlorophyllide a dehydrogenase: bchC (G6N82_11425).
* Bacteriochlorophyllide a <=> Geranylgeranyl bacteriochlorophyllide a. Geranylgeranyl diphosphate + Bacteriochlorophyllide a <=> Geranylgeranyl bacteriochlorophyllide a + Diphosphate (R11514, EC 2.5.1.133). Catalysed by chlorophyll/bacteriochlorophyll a synthase: chlG.
* Chlorophyllide <=> 3-Hydroxyethylchlorophyllide a. Chlorophyllide + H2O <=> 3-Hydroxyethylchlorophyllide a (R09059, EC 4.2.1.165). Catalysed by 3-vinyl bacteriochlorophyllide hydratase: bchF.
* 3-Hydroxyethylchlorophyllide a <=> 3-Hydroxyethylbacteriochlorophyllide a. 3-Hydroxyethylchlorophyllide a + 2 Reduced ferredoxin + ATP + H2O + 2 H+ <=> 3-Hydroxyethylbacteriochlorophyllide a + 2 Oxidized ferredoxin + ADP + Orthophosphate (R09060, EC 1.3.7.15). Catalysed by 3,8-divinyl chlorophyllide a/chlorophyllide a reductase subunit X: G6N82_11430; 3,8-divinyl chlorophyllide a/chlorophyllide a reductase subunit Y: bchY; 3,8-divinyl chlorophyllide a/chlorophyllide a reductase subunit Z: bchZ.
* Lathosterol <=> 7-Dehydrocholesterol. Lathosterol + 2 Ferrocytochrome b5 + Oxygen + 2 H+ <=> 7-Dehydrocholesterol + 2 Ferricytochrome b5 + 2 H2O (R07215, EC 1.14.19.20). Catalysed by Delta7-sterol 5-desaturase: G6N82_08295, G6N82_13905.
* Bacteriochlorophyll a <=> Geranylgeranyl bacteriochlorophyllide a. Bacteriochlorophyll a + 3 NADP+ <=> Geranylgeranyl bacteriochlorophyllide a + 3 NADPH + 3 H+ (R11226, EC 1.3.1.111). Catalysed by geranylgeranyl diphosphate/geranylgeranyl-bacteriochlorophyllide a reductase: G6N82_11480.
* UDP-glucose <=> D-Glucose 1-phosphate. UTP + D-Glucose 1-phosphate <=> Diphosphate + UDP-glucose (R00289, EC 2.7.7.9). Catalysed by UTP--glucose-1-phosphate uridylyltransferase: galU (G6N82_08020).
* D-Fructose <=> D-Fructose 6-phosphate. ATP + D-Fructose <=> ADP + D-Fructose 6-phosphate (R00760, EC 2.7.1.4). Catalysed by fructokinase: G6N82_05255.
* Sucrose <=> D-Fructose. Sucrose + H2O <=> D-Fructose + D-Glucose (R00801, EC 3.2.1.20). Catalysed by alpha-glucosidase: G6N82_04480.
* (S)-3-Methyl-2-oxopentanoic acid + Enzyme N6-(lipoyl)lysine <=> [Dihydrolipoyllysine-residue (2-methylpropanoyl)transferase] S-(2-methylbutanoyl)dihydrolipoyllysine + CO2 (R04225, EC 1.2.4.4). Catalysed by 2-oxoisovalerate dehydrogenase E1 component subunit beta: G6N82_02060.
* Prephytoene diphosphate <=> all-trans-Phytoene + Diphosphate (R07270, EC 2.5.1.32). Catalysed by 15-cis-phytoene synthase: G6N82_05720.
* Episterol + 2 Ferrocytochrome b5 + Oxygen + 2 H+ <=> 5,7,24(28)-Ergostatrienol + 2 Ferricytochrome b5 + 2 H2O (R07505). Catalysed by Delta7-sterol 5-desaturase: G6N82_08295, G6N82_13905.
* Enzyme N6-(dihydrolipoyl)lysine + NAD+ <=> Enzyme N6-(lipoyl)lysine + NADH + H+ (R07618, EC 1.8.1.4). Catalysed by dihydrolipoyl dehydrogenase: lpdA.

Other genes on the map
* G6N82_01440: pyruvate, phosphate dikinase [K01006; EC 2.7.9.1]
* aguB (G6N82_07140): N-carbamoylputrescine amidase [K12251; EC 3.5.1.53]

Modules complete in this genome
* Cysteine biosynthesis, serine => cysteine (M00021)
* Shikimate pathway, phosphoenolpyruvate + erythrose-4P => chorismate (M00022)
* Tryptophan biosynthesis, chorismate => tryptophan (M00023)
* Histidine biosynthesis, PRPP => histidine (M00026)
* Glyoxylate cycle (M00012)
* Threonine biosynthesis, aspartate => homoserine => threonine (M00018)
* Lycopene biosynthesis, geranylgeranyl-PP => lycopene (M00097)
* Spirilloxanthin biosynthesis, bacteria, lycopene => spirilloxanthin (M01039)
* Zeaxanthin biosynthesis, lycopene => beta-carotene => zeaxanthin (M01045)
